AGORA 1.03 Scardovia inopinata F0304: genome-scale metabolic model of Scardovia inopinata F0304
AGORA reconstructs the metabolism of human gut microbes semi-automatically (Magnusdottir et al. 2017, PMID 27893703).

The model has 1051 reactions, 976 metabolites and 454 genes. Metabolites by compartment: cytosol 836, extracellular space 140.

Subsystems (reactions, genes):
- Exchange/demand reaction: 150, 100
- Transport, extracellular: 136, 54
- Glycerophospholipid metabolism: 127, 12
- Fatty acid synthesis: 105, 4
- Nucleotide interconversion: 54, 25
- Cell wall biosynthesis: 49, 17
- Starch and sucrose metabolism: 25, 13
- Folate metabolism: 24, 13
- Pentose phosphate pathway: 22, 15
- Glycolysis/gluconeogenesis: 21, 24
- Peptide metabolism: 18, 2
- Tryptophan metabolism: 13, 8
- Pentose and glucuronate interconversions: 13, 7
- Purine synthesis: 12, 11
- Pyrimidine synthesis: 12, 16
- NAD metabolism: 12, 9
- Arginine and proline metabolism: 11, 8
- Methionine and cysteine metabolism: 11, 7
- Glycine, serine, alanine, and threonine metabolism: 11, 13
- Terpenoid backbone biosynthesis: 11, 1
- Pyruvate metabolism: 10, 11
- Phenylalanine metabolism: 10, 12
- Fructose and mannose metabolism: 10, 10
- Plant polysaccharide degradation: 9, 6
- CoA synthesis: 8, 5
- Propanoate metabolism: 8, 10
- Fatty acid oxidation: 8, 1
- Aminosugar metabolism: 8, 6
- Valine, leucine, and isoleucine metabolism: 8, 3
- Lysine metabolism: 7, 4
- Vitamin B12 metabolism: 7, 1
- Alanine and aspartate metabolism: 7, 9
- Pyrimidine catabolism: 7, 2
- Galactose metabolism: 7, 10
- Citric acid cycle: 7, 4
- Tyrosine metabolism: 6, 7
- Thiamine metabolism: 6, 4
- Ubiquinone and other terpenoid-quinone biosynthesis: 6, 1
- Vitamin B6 metabolism: 5, 5
- Squalene and cholesterol synthesis: 5, 7
- Vitamin B2 metabolism: 5, 5
- Purine catabolism: 4, 7
- Nucleotide salvage pathway: 4, 4
- Cholesterol metabolism: 4, 2
- Glutamate metabolism: 4, 5
- Inositol phosphate metabolism: 4, 2
- Butanoate metabolism: 3, 2
- Reactions with no subsystem: 3, 9
- Histidine metabolism: 3, 3
- Urea cycle: 3, 2
- Glyoxylate and dicarboxylate metabolism: 3, 3
- Glutathione metabolism: 2, 2
- Heme synthesis: 2, 2
- Lipopolysaccharide biosynthesis: 2, 2
- Miscellaneous: 2, 1
- Unassigned: 2, 3
- Methane metabolism: 1, 1
- beta-Alanine metabolism: 1, 1
- Biotin metabolism: 1, 2
- Benzoate degradation: 1, 1
- Ascorbate and aldarate metabolism: 1, 1
- tRNA Charging: 1, 1
- Tetrahydrobiopterin metabolism: 1, 1
- O-Glycan degradation: 1, 4
- Oxidative phosphorylation: 1, 1
- Vitamin A metabolism: 1, 3
- Lipoate metabolism: 1, 1
- Nucleotide sugar metabolism: 1, 1
- ROS detoxification: 1, 1
- Sulfur metabolism: 1, 1
- Bile acid synthesis: 1, 3

Biomass reaction biomass197: 0.0079397 10-Formyltetrahydrofolate + 0.0079397 2-Demethylmenaquinone 8 + 0.0079397 5-Methyltetrahydrofolate + 0.0079397 acyl carrier protein + 0.0018061 Peptidoglycan polymer (n subunits) + 0.0079397 Adenosylcobalamin + 0.0018061 Anteisoheptadecanoyllipoteichoic acid (n=24), linked, unsubstituted + 0.0018061 Anteisoheptadecanoyllipoteichoic acid (n=24), linked, N-acetyl-D-glucosamine + 0.0018061 Anteisoheptadecanoyllipoteichoic acid (n=24), linked, D-alanine substituted + 0.0018061 Anteisoheptadecanoyllipoteichoic acid (n=24), linked, glucose substituted + 0.26756 L-alanine + 0.0079397 S-Adenosyl-L-methionine + 0.1934 L-argininium(1+) + 0.14833 L-asparagine + 0.14833 L-aspartate(1-) + 41.2914 ATP + 0.0079397 calcium(2+) + 0.0079397 Chloride + 0.0085871 cardiolipin (tetraoctadecanoyl, n-C18:0) + 0.0085871 cardiolipin (14-methyl-hexadecanoyl, anteiso-C17) + 0.0085871 cardiolipin (15-methyl-hexadecanoyl, iso-C17) + 0.0079397 Coenzyme A + 0.0079397 Co2+ + 0.026124 CTP + 0.0079397 Cu2+ + 0.056954 L-cysteine + 0.013835 dATP + 0.013039 dCTP + 0.013039 dGTP + DNA replication + 0.013835 dTTP + 0.0079397 Flavin adenine dinucleotide oxidized + 0.0079397 Fe2+ + 0.0079397 Fe3+ + 0.26101 L-glutamine + 0.26101 L-glutamate(1-) + 0.40933 Glycine + 0.0018061 glycerol teichoic acid (n=45), linked, unsubstituted + 0.0018061 glycerol teichoic acid (n=45), linked, D-ala substituted + 0.0018061 glycerol teichoic acid (n=45), linked, glucose substituted + 0.0079397 Reduced glutathione + 0.042403 GTP + 41.257 proton + 0.081948 L-histidine + 0.0018061 Isoheptadecanoyllipoteichoic acid (n=24), linked, unsubstituted + 0.0018061 Isoheptadecanoyllipoteichoic acid (n=24), linked, N-acetyl-D-glucosamine + 0.0018061 Isoheptadecanoyllipoteichoic acid (n=24), linked, D-alanine substituted + 0.0018061 Isoheptadecanoyllipoteichoic acid (n=24), linked, glucose substituted + 0.27043 L-isoleucine + 0.0079397 potassium + 0.34746 L-leucine + 0.3237 L-lysinium(1+) + 0.1135 L-methionine + 0.0079397 magnesium + 0.0079397 Mn2+ + 0.0079397 Menaquinone 8 + 0.0079397 Nicotinamide adenine dinucleotide + 0.0079397 Nicotinamide adenine dinucleotide phosphate + 0.0085871 phosphatidylethanolamine (dioctadecanoyl, n-C18:0) + 0.0085871 Phosphatidylethanolamine (14-methyl-hexadecanoyl, anteiso-C17) + 0.0085871 Phosphatidylethanolamine (15-methyl-hexadecanoyl, iso-C17) + 0.0085871 Phosphatidylglycerol (dioctadecanoyl, n-C18:0) + 0.0085871 Phosphatidylglycerol (14-methyl-hexadecanoyl, anteiso-C17) + 0.0085871 Phosphatidylglycerol (15-methyl-hexadecanoyl, iso-C17) + 0.17619 L-phenylalanine + 0.0079397 Protoheme + 0.16103 L-proline + Protein biosynthesis + 0.0079397 Putrescine + 0.0079397 Pyridoxal 5-phosphate + 0.0079397 Ubiquinone-8 + 0.0079397 Riboflavin + RNA transcription + 0.21675 L-serine + 0.0079397 Siroheme + 0.0079397 sulfate + 0.0079397 Spermidine + 0.0018061 Stearoyllipoteichoic acid (n=24), linked, unsubstituted + 0.0018061 Stearoyllipoteichoic acid (n=24), linked, N-acetyl-D-glucosamine + 0.0018061 Stearoyllipoteichoic acid (n=24), linked, D-alanine substituted + 0.0018061 Stearoyllipoteichoic acid (n=24), linked, glucose substituted + 0.0018061 minor teichoic acid (acetylgalactosamine glucose phosphate, n=30) + 0.0079397 5,6,7,8-Tetrahydrofolate + 0.0079397 Thiamine diphosphate + 0.18684 L-threonine + 0.054496 L-tryptophan + 0.11104 L-tyrosine + 0.0018061 Undecaprenyl diphosphate + 0.028225 UTP + 0.30772 L-valine + 0.0079397 Zinc => 0.0072242 Peptidoglycan polymer (n-1 subunits) + 41.257 ADP + 0.0079397 apoprotein + Produced biomass + 0.0079397 Cobinamide + 0.0079397 5,6-Dimethylbenzimidazole + 45.354 Water + 41.2491 hydrogenphosphate + 0.18489 Diphosphate